metaCyc (sthiele/pyasp): archaetidylserine and archaetidylethanolamine biosynthesis
Organism: an organism or community that the file does not name
3 reactions.
The model file names no subsystems; reactions are grouped by the subsystem or pathway that their identifiers have in BiGG, VMH, KEGG or MetaCyc, so a group may be only a fragment of its pathway.

reaction | equation | compartment | EC | gene rule | PMID
RXN-10935: archaetidylserine decarboxylase | H+: H + archaetidylserine: C46H77NO8P ⇌ archaetidylethanolamine: C45H78NO6P + CO2: CO2 | CCO-CYTOSOL | - | - | -
RXN-9996: CDP-2,3-bis-O-(geranylgeranyl)-sn-glycerol:L-serine 2,3-bis-O-(geranylgeranyl)-sn-glycerol phosphotransferase | CDP-archaeol: C52H83N3O13P2 + L-serine: C3H7NO3 ⇌ H+: H + archaetidylserine: C46H77NO8P + CMP: C9H12N3O8P | CCO-CYTOSOL | - | - | -
RXN-9995: CTP:2,3-bis-O-(geranylgeranyl)-sn-glycerol-1-phosphatecytidylyltransferase | H+: H + CTP: C9H12N3O14P3 + 2,3-bis-O-(geranylgeranyl)glycerol 1-phosphate: C43H71O6P ⇌ diphosphate: HO7P2 + CDP-archaeol: C52H83N3O13P2 | CCO-CYTOSOL | - | - | -